# Glutathione metabolism - Streptococcus pneumoniae Hungary19A 6 (serotype 19A)
KEGG pathway spv00480
Organism: Streptococcus pneumoniae Hungary19A 6 (serotype 19A) (Prokaryotes > Bacteria > Bacilli > Streptococcus)
Derived from the reference map by orthology, which does not show that the pathway is active here.
Class: Metabolism > Metabolism of other amino acids

Reactions:
  NADPH + Glutathione disulfide => NADP+ + Glutathione. 2 Glutathione + NADP+ <=> Glutathione disulfide + NADPH + H+ (R00115, EC 1.8.1.7). Catalysed by glutathione reductase (NADPH): gor (SPH_0883).
  Glutathione => Glutathione disulfide. Hydrogen peroxide + 2 Glutathione <=> Glutathione disulfide + 2 H2O (R00274, EC 1.11.1.9). Catalysed by glutathione peroxidase: SPH_0425.
  Cys-Gly => Glycine + L-Cysteine. Cys-Gly + H2O <=> L-Cysteine + Glycine (R00899, EC 3.4.11.2). Catalysed by aminopeptidase N: SPH_0899.
  R-S-Cysteinylglycine => S-Substituted L-cysteine + Glycine. R-S-Cysteinylglycine + H2O <=> S-Substituted L-cysteine + Glycine (R04951, EC 3.4.11.2). Catalysed by aminopeptidase N: SPH_0899.
  NADP+ => NADPH. 6-Phospho-D-gluconate + NADP+ <=> D-Ribulose 5-phosphate + CO2 + NADPH + H+ (R01528, EC 1.1.1.44). Catalysed by 6-phosphogluconate dehydrogenase: gnd (SPH_0482).
  NADP+ => NADPH. beta-D-Glucose 6-phosphate + NADP+ <=> D-Glucono-1,5-lactone 6-phosphate + NADPH + H+ (R02736, EC 1.1.1.363, 1.1.1.49). Catalysed by glucose-6-phosphate 1-dehydrogenase: zwf (SPH_1358).
  Putrescine => Spermidine. S-Adenosylmethioninamine + Putrescine <=> 5'-Methylthioadenosine + Spermidine (R01920, EC 2.5.1.16). Catalysed by spermidine synthase: speE (SPH_1027).
  Cadaverine => Aminopropylcadaverine. S-Adenosylmethioninamine + Cadaverine <=> 5'-Methylthioadenosine + Aminopropylcadaverine (R08359, EC 2.5.1.16). Catalysed by spermidine synthase: speE.
